One subsystem of Nostoc-punctiforme (paromita98/RECONSTRUCTION-OF-GENOME-SCALE-METABOLIC-MODEL), a genome-scale metabolic model of Nostoc punctiforme: 18 reactions and 5 genes.

reaction | equation | compartment | EC | gene rule | PMID
D-Glucono-1,5-lactone lactonohydrolase | H2O + Gluconolactone → H+ + GLCN | cytosol | 3.1.1.17, 3.1.1.18 | NC_010628_1_7490903_7490055 | -
D-gluconate hydro-lyase (2-dehydro-3-deoxy-D-gluconate-forming) | GLCN → H2O + 2-keto-3-deoxygluconate | cytosol | 4.2.1.140, 4.2.1.39 | NC_010628_1_4774018_4772348 | -
L-Arabinono-1,5-lactone lactonohydrolase | H2O + L-Arabinono-1,5-lactone → H+ + L-Arabinonate | cytosol | 3.1.1.17, 3.1.1.18 | NC_010628_1_7490903_7490055 | -
L-Gulono-1,4-lactone lactonohydrolase | H2O + L-Gulonolactone ⇌ H+ + Gulonate | cytosol | 3.1.1.17, 3.1.1.18 | NC_010628_1_7490903_7490055 | -
epsilon-Caprolactone lactonohydrolase | H2O + 2-Oxepanone → H+ + 6-Hydroxyhexanoate | cytosol | 3.1.1.17, 3.1.1.18 | NC_010628_1_7490903_7490055 | -
3-Phospho-D-erythronate hydro-lyase | 3-Phospho-D-erythronate ⇌ H2O + Phosphoenol-4-deoxy-3-tetrulosonate | cytosol | 4.2.1.11 | NC_010628_1_4408911_4407643 | -
L-Dehydroascorbate lactonohydrolase | H2O + Dehydroascorbate → 2,3-Dioxo-L-gulonate | cytosol | 3.1.1.17, 3.1.1.18 | NC_010628_1_7490903_7490055 | -
pyruvate ferredoxin oxidoreductase | H+ + CO2 + Acetyl-CoA + 2 Reducedferredoxin ⇌ Pyruvate + CoA + 2 Oxidizedferredoxin | cytosol | 1.2.7.1 | - | -
ATP:(R)-glycerate 2-phosphotransferase | ATP + Glycerate → H+ + ADP + 2-Phospho-D-glycerate | cytosol | 2.7.1.165 | - | -
2-phospho-D-glycerate hydro-lyase (phosphoenolpyruvate-forming) | 2-Phospho-D-glycerate ⇌ H2O + Phosphoenolpyruvate | cytosol | 4.2.1.11 | NC_010628_1_4408911_4407643 | -
ATP:pyruvate 2-O-phosphotransferase | H+ + ADP + Phosphoenolpyruvate → Pyruvate + ATP | cytosol | 2.7.1.40 | NC_010628_1_48087_46675 or NC_010628_1_5362188_5363921 | -
GTP:pyruvate 2-O-phosphotransferase | H+ + Phosphoenolpyruvate + GDP → Pyruvate + GTP | cytosol | 2.7.1.40 | NC_010628_1_48087_46675 or NC_010628_1_5362188_5363921 | -
CTP:pyruvate 2-O-phosphotransferase | H+ + Phosphoenolpyruvate + CDP → Pyruvate + CTP | cytosol | 2.7.1.40 | NC_010628_1_48087_46675 or NC_010628_1_5362188_5363921 | -
UTP:pyruvate 2-O-phosphotransferase | H+ + UDP + Phosphoenolpyruvate → Pyruvate + UTP | cytosol | 2.7.1.40 | NC_010628_1_48087_46675 or NC_010628_1_5362188_5363921 | -
ITP:pyruvate 2-O-phosphotransferase | H+ + Phosphoenolpyruvate + IDP → Pyruvate + ITP | cytosol | 2.7.1.40 | NC_010628_1_48087_46675 or NC_010628_1_5362188_5363921 | -
dATP:pyruvate 2-O-phosphotransferase | H+ + Phosphoenolpyruvate + dADP → Pyruvate + dATP | cytosol | 2.7.1.40 | NC_010628_1_48087_46675 or NC_010628_1_5362188_5363921 | -
dGTP:pyruvate 2-O-phosphotransferase | H+ + Phosphoenolpyruvate + dGDP → Pyruvate + dGTP | cytosol | 2.7.1.40 | NC_010628_1_48087_46675 or NC_010628_1_5362188_5363921 | -
NTP:pyruvate O2-phosphotransferase | H+ + Phosphoenolpyruvate + NDP → Pyruvate + NTP | cytosol | 2.7.1.40 | NC_010628_1_48087_46675 or NC_010628_1_5362188_5363921 | -

Subsystem: Entner-Doudoroff pathway II (non-phosphorylative)